One subsystem of blankName (JBiaggi/GECKO), a genome-scale metabolic model of Yarrowia lipolytica CLIB122: 7 reactions and 3 genes.

1. pyridoxine kinase
   ATP + pyridoxine + 0.0771562 prot_Q6CHH8 => H+_p+1 + ADP + pyridoxine 5'-phosphate  (cytoplasm)
   Genes: YALI0A08668g

2. pyridoxine 5'-phosphate oxidase
   oxygen + pyridoxine 5'-phosphate + 7.2622 prot_Q6C946 => hydrogen peroxide + pyridoxal 5'-phosphate  (cytoplasm)
   Genes: YALI0D14322g

3. pyridoxine 5'-phosphate oxidase (reversible)
   hydrogen peroxide + pyridoxal 5'-phosphate + 0.230278 prot_Q6C946 => oxygen + pyridoxine 5'-phosphate  (cytoplasm)
   Genes: YALI0D14322g

4. 4-hydroxy-L-threonine synthase
   4-(phosphonooxy)-L-threonine + H2O + 20.9355 prot_Q6C0N3 => 4-hydroxy-L-threonine + phosphate  (cytoplasm)
   Genes: YALI0F23221g

5. pyridoxamine 5'-phosphate oxidase
   oxygen + H2O + pyridoxamine 5'-phosphate + 52.6258 prot_Q6C946 => hydrogen peroxide + ammonium + pyridoxal 5'-phosphate  (cytoplasm)
   Genes: YALI0D14322g

6. pyridoxine oxidase
   oxygen + pyridoxine + 0.960631 prot_Q6C946 => hydrogen peroxide + pyridoxal  (cytoplasm)
   Genes: YALI0D14322g

7. pyridoxal oxidase
   0.5 oxygen + 2 H2O + ammonium + pyridoxal + 0.30879 prot_Q6C946 => 2 hydrogen peroxide + pyridoxamine  (cytoplasm)
   Genes: YALI0D14322g

Subsystem: Vitamin B6 metabolism